382_genome (pavan-kumar-s/community_modelling): 5-methoxy-6-methylbenzimidazolyl adenosylcobamide biosynthesis from adenosylcobinamide-GDP
Organism: an organism or community that the file does not name
6 reactions and 3 genes.

1. Nicotinate-nucleotide:dimethylbenzimidazole phospho-D-ribosyltransferase, EC 2.4.2.21
   Nicotinate ribonucleotide + Dimethylbenzimidazole <-> H+ + Niacin + alpha-Ribazole 5'-phosphate  (cytosol)
   Genes: NODE_1_597662_596616

2. alpha-ribazole 5-phosphate phosphatase, EC 3.1.3.73
   H2O + alpha-Ribazole 5'-phosphate -> Phosphate + alpha-Ribazole  (cytosol)
   Genes: NODE_1_3926456_3925863

3. Adenosylcobalamin 5'-phosphate synthase, EC 2.7.8.26
   alpha-Ribazole + Adenosylcobinamide-GDP <-> H+ + GMP + Calomide  (cytosol)
   Genes: NODE_1_598417_597728

4. Nicotinate-nucleotide 5-hydroxybenzimidazole phosphoribosyltransferase, EC 2.4.2.21
   Nicotinate ribonucleotide + 5-hydroxybenzimidazole -> H+ + Niacin + N1-(5-Phospho-alpha-D-ribosyl)-5-hydroxybenzimidazole  (cytosol)
   Genes: NODE_1_597662_596616

5. adenosylcobinamide-GDP ribazoletransferase, EC 2.7.8.26
   Adenosylcobinamide-GDP + N1-(5-Phospho-alpha-D-ribosyl)-5-hydroxybenzimidazole -> H+ + GMP + Coalpha-[alpha-(5-hydroxybenzimidazolyl)]-Cobeta-adenosylcobamide 5'-phosphate  (cytosol)
   Genes: NODE_1_598417_597728

6. adenosylcobalamin/?-ribazole phosphatase, EC 3.1.3.73
   H2O + Coalpha-[alpha-(5-hydroxybenzimidazolyl)]-Cobeta-adenosylcobamide 5'-phosphate -> Phosphate + Coalpha-[alpha-(5-hydroxybenzimidazolyl)]-Cobeta-adenosylcobamide  (cytosol)
   Genes: NODE_1_3926456_3925863